One subsystem of AGORA2 Ruminococcus albus 7, a genome-scale metabolic model of Ruminococcus albus 7, version 2.01: 13 reactions and 13 genes.

1. ATP phosphoribosyltransferase, EC 2.4.2.17
   ATP + 5-Phospho-alpha-D-ribose 1-diphosphate -> Diphosphate + 1-(5-Phosphoribosyl)-ATP  (cytosol)
   Genes: 697329.1.2882_1.peg or 697329.1.2883_2.peg

2. phosphoribosyl-ATP pyrophosphatase, EC 3.6.1.31
   H2O + 1-(5-Phosphoribosyl)-ATP -> H+ + Diphosphate + 1-(5-Phosphoribosyl)-AMP  (cytosol)
   Genes: 697329.1.2869_4.peg or 697329.1.2870_5_4.peg

3. phosphoribosyl-AMP cyclohydrolase, EC 3.5.4.19
   H2O + 1-(5-Phosphoribosyl)-AMP -> 1-(5-Phosphoribosyl)-5-[(5-phosphoribosylamino)methylideneamino]imidazole-4-carboxamide  (cytosol)
   Genes: 697329.1.2870_5_4.peg

4. 1-(5-phosphoribosyl)-5-[(5-phosphoribosylamino)methylideneamino)imidazole-4-carboxamide isomerase, EC 5.3.1.16
   1-(5-Phosphoribosyl)-5-[(5-phosphoribosylamino)methylideneamino]imidazole-4-carboxamide <-> 5-[(5-phospho-1-deoxyribulos-1-ylamino)methylideneamino]-1-(5-phosphoribosyl)imidazole-4-carboxamide  (cytosol)
   Genes: 697329.1.3892_6.peg

5. Imidazole-glycerol-3-phosphate synthase, EC 2.4.2.-
   L-glutamine + 5-[(5-phospho-1-deoxyribulos-1-ylamino)methylideneamino]-1-(5-phosphoribosyl)imidazole-4-carboxamide -> 5-Amino-1-(5-Phospho-D-ribosyl)imidazole-4-carboxamide + D-erythro-1-(Imidazol-4-yl)glycerol 3-phosphate + L-glutamate + H+  (cytosol)
   Genes: 697329.1.2877_7.peg

6. imidazoleglycerol-phosphate dehydratase, EC 4.2.1.19
   D-erythro-1-(Imidazol-4-yl)glycerol 3-phosphate -> H2O + 3-(Imidazol-4-yl)-2-oxopropyl phosphate  (cytosol)
   Genes: 697329.1.2878_8.peg

7. Histidinol-phosphate aminotransferase (EC 2.6.1.9)
   2-Oxoglutarate + L-Histidinol phosphate <-> L-glutamate + 3-(Imidazol-4-yl)-2-oxopropyl phosphate  (cytosol)
   Genes: 697329.1.946_9.peg

8. Nforglu[c] amidohydrolase, EC 3.5.1.68
   H2O + N-Formyl-L-glutamate <-> Formate + L-glutamate  (cytosol)
   Genes: g.242552.CDS.3397

9. formimidoylglutamase, EC 3.5.3.8
   N-Formimidoyl-L-glutamate + H2O + H+ -> Formamide + L-glutamate  (cytosol)
   Genes: g.242552.CDS.104

10. histidinol-phosphatase, EC 3.1.3.15
   H2O + L-Histidinol phosphate -> L-Histidinol + phosphate  (cytosol)
   Genes: 697329.1.2410_11.peg

11. histidinol dehydrogenase, EC 1.1.1.23
   H2O + L-Histidinol + 2 NAD+ -> 3 H+ + L-histidine + 2 NADH  (cytosol)
   Genes: 697329.1.2881_15.peg

12. L-histidinol:NAD+ oxidoreductase
   L-Histidinol + NAD+ <-> H+ + L-Histidinal + NADH  (cytosol)
   Genes: g.242552.CDS.2163 or g.242552.CDS.2163

13. L-histidinal:NAD+ oxidoreductase
   H2O + L-Histidinal + NAD+ -> 2 H+ + L-histidine + NADH  (cytosol)
   Genes: g.242552.CDS.2163 or g.242552.CDS.2163

Subsystem: Histidine metabolism